Glyoxylate and dicarboxylate metabolism in Hafnia alvei ATCC 51873
Subsystem of AGORA 1.03 Hafnia alvei ATCC 51873, a genome-scale metabolic model of Hafnia alvei ATCC 51873. It holds 11 reactions and 21 genes.

1. Formate Dehydrogenase, EC 1.2.1.2
   Formate + NAD+ → CO2 + NADH  (cytosol)
   Genes: ((g.23113.CDS.1325)) or ((g.23113.CDS.1528 or g.23113.CDS.1751 or g.23113.CDS.1858)) or ((g.23113.CDS.1483)) or ((g.23113.CDS.295 or g.23113.CDS.484 or g.23113.CDS.152)) or ((g.23113.CDS.122)) or ((g.23113.CDS.286)) or ((g.23113.CDS.173))

2. Glyoxylate synthase, reversible
   CoA + H+ + (S)-malate(2-) ⇌ Acetyl-CoA + glyoxylate + H2O  (cytosol)
   Genes: g.23113.CDS.4404

3. Glyoxylate Oxidase
   glyoxylate + H2O + NAD+ → 2 H+ + NADH + oxalate(2-)  (cytosol)
   Genes: g.23113.CDS.4185

4. Glycolate dehydrogenase (NAD), EC 1.1.1.26, 1.1.1.29, 1.1.1.79
   glyoxylate + H+ + NADH → glycolate + NAD+  (cytosol)
   Genes: ((g.23113.CDS.302) and (g.23113.CDS.302)) or ((g.23113.CDS.302))

5. Glycolate Dehydrogenase (NADP), EC 1.1.1.79
   glyoxylate + H+ + NADPH → glycolate + NADP+  (cytosol)
   Genes: (g.23113.CDS.302) and (g.23113.CDS.302)

6. lacaldehyde reductase (S-propane-1,2-diol forming), EC 1.1.1.77
   H+ + (S)-lactaldehyde + NADH ⇌ (S)-propane-1,2-diol + NAD+  (cytosol)
   Genes: ((g.23113.CDS.2452)) or ((g.23113.CDS.2452))

7. Phosphoglycolate Phosphatase, EC 3.1.3.18
   2-phosphonatoglycolate(3-) + H2O → glycolate + phosphate  (cytosol)
   Genes: g.23113.CDS.1222

8. L(+)-tartrate dehydratase, EC 4.2.1.32
   L-tartrate → H2O + Oxaloacetate  (cytosol)
   Genes: ((g.23113.CDS.4385)) or ((g.23113.CDS.4048))

9. tartronate semialdehyde reductase, EC 1.1.1, 1.1.1.60
   2-Hydroxy-3-oxopropanoate + H+ + NADH ⇌ D-glycerate + NAD+  (cytosol)
   Genes: ((g.23113.CDS.2397 or g.23113.CDS.4034)) or ((g.23113.CDS.4034 or g.23113.CDS.2397))

10. Glycerate Kinase, EC 2.7.1.165, 2.7.1.31
   ATP + D-glycerate → D-Glycerate 2-phosphate + ADP + H+  (cytosol)
   Genes: g.23113.CDS.3368

11. tartronate semialdehyde reductase, NADP
   2-Hydroxy-3-oxopropanoate + H+ + NADPH → D-glycerate + NADP+  (cytosol)
   Genes: ((g.23113.CDS.2397 or g.23113.CDS.4034)) or ((g.23113.CDS.2397 or g.23113.CDS.4034))

Genes: g.23113.CDS.1325, g.23113.CDS.1528, g.23113.CDS.1751, g.23113.CDS.1858, g.23113.CDS.1483, g.23113.CDS.295, g.23113.CDS.484, g.23113.CDS.152, g.23113.CDS.122, g.23113.CDS.286, g.23113.CDS.173, g.23113.CDS.4185, g.23113.CDS.4404, g.23113.CDS.3368, g.23113.CDS.302, g.23113.CDS.2452, g.23113.CDS.1222, g.23113.CDS.4385, g.23113.CDS.4048, g.23113.CDS.2397, g.23113.CDS.4034